# Lipoic acid metabolism - Listeria monocytogenes Finland 1998
KEGG pathway lms00785
Organism: Listeria monocytogenes Finland 1998 (Prokaryotes > Bacteria > Bacilli > Listeria)
Derived from the reference map by orthology, which does not show that the pathway is active here.
Class: Metabolism > Metabolism of cofactors and vitamins

[Pyruvate oxidation, pyruvate => acetyl-CoA (module M00307, complete in this genome)]
Step 1: Pyruvate + Thiamin diphosphate => 2-(alpha-Hydroxyethyl)thiamine diphosphate. Pyruvate + Thiamin diphosphate <=> 2-(alpha-Hydroxyethyl)thiamine diphosphate + CO2 (R00014, EC 1.2.4.1). Catalysed by pyruvate dehydrogenase E1 component subunit alpha: LMLG_2336; pyruvate dehydrogenase E1 component subunit beta: LMLG_2335.
Step 2: 2-(alpha-Hydroxyethyl)thiamine diphosphate + Enzyme N6-(lipoyl)lysine <=> [Dihydrolipoyllysine-residue acetyltransferase] S-acetyldihydrolipoyllysine + Thiamin diphosphate (R03270, EC 1.2.4.1). Catalysed by pyruvate dehydrogenase E1 component subunit alpha: LMLG_2336; pyruvate dehydrogenase E1 component subunit beta: LMLG_2335.
Step 3: [Dihydrolipoyllysine-residue acetyltransferase] S-acetyldihydrolipoyllysine => Acetyl-CoA + Enzyme N6-(dihydrolipoyl)lysine. Acetyl-CoA + Enzyme N6-(dihydrolipoyl)lysine <=> CoA + [Dihydrolipoyllysine-residue acetyltransferase] S-acetyldihydrolipoyllysine (R02569, EC 2.3.1.12). Catalysed by pyruvate dehydrogenase E2 component (dihydrolipoyllysine-residue acetyltransferase): LMLG_2963.
Alternative to steps 1-3: Pyruvate => Acetyl-CoA. Pyruvate + CoA + NAD+ <=> Acetyl-CoA + CO2 + NADH + H+ (R00209, EC 1.2.1.104). Catalysed by pyruvate dehydrogenase E1 component subunit alpha: LMLG_2336; pyruvate dehydrogenase E1 component subunit beta: LMLG_2335; dihydrolipoyl dehydrogenase: LMLG_2332, LMLG_2975; pyruvate dehydrogenase E2 component (dihydrolipoyllysine-residue acetyltransferase): LMLG_2963. Alternatively: 2 Reduced ferredoxin + Acetyl-CoA + CO2 + 2 H+ <=> 2 Oxidized ferredoxin + Pyruvate + CoA (R01196, EC 1.2.7.1). Catalysed by pyruvate-ferredoxin/flavodoxin oxidoreductase: LMLG_2489. Alternatively: Pyruvate + CoA + Oxidized flavodoxin <=> Acetyl-CoA + CO2 + Reduced flavodoxin (R10866, EC 1.2.8.1). Catalysed by pyruvate-ferredoxin/flavodoxin oxidoreductase: LMLG_2489.
Step 4: Enzyme N6-(dihydrolipoyl)lysine <=> Enzyme N6-(lipoyl)lysine. Enzyme N6-(dihydrolipoyl)lysine + NAD+ <=> Enzyme N6-(lipoyl)lysine + NADH + H+ (R07618, EC 1.8.1.4). Catalysed by dihydrolipoyl dehydrogenase: LMLG_2332, LMLG_2975.

[Glycine cleavage system (module M00621, complete in this genome)]
Step 1: Glycine + Lipoylprotein <=> [Protein]-S8-aminomethyldihydrolipoyllysine + CO2 (R03425, EC 1.4.4.2). Catalysed by glycine cleavage system P protein (glycine dehydrogenase) subunit 1: LMLG_1933; glycine cleavage system P protein (glycine dehydrogenase) subunit 2: LMLG_1934.
Step 2: [Protein]-S8-aminomethyldihydrolipoyllysine + Tetrahydrofolate <=> Dihydrolipoylprotein + 5,10-Methylenetetrahydrofolate + Ammonia (R04125, EC 2.1.2.10). Catalysed by glycine cleavage system T protein (aminomethyltransferase): LMLG_1932.
Step 3: Dihydrolipoylprotein <=> Lipoylprotein. Dihydrolipoylprotein + NAD+ <=> Lipoylprotein + NADH + H+ (R03815, EC 1.8.1.4). Catalysed by dihydrolipoyl dehydrogenase: LMLG_2332, LMLG_2975.
Step 4: From the substrate of step 2: Glycine + Tetrahydrofolate => Ammonia + 5,10-Methylenetetrahydrofolate. Glycine + Tetrahydrofolate + NAD+ <=> 5,10-Methylenetetrahydrofolate + Ammonia + CO2 + NADH + H+ (R01221, EC 1.4.1.27). Catalysed by glycine cleavage system P protein (glycine dehydrogenase) subunit 1: LMLG_1933; glycine cleavage system P protein (glycine dehydrogenase) subunit 2: LMLG_1934; dihydrolipoyl dehydrogenase: LMLG_2332, LMLG_2975; glycine cleavage system T protein (aminomethyltransferase): LMLG_1932; glycine cleavage system H protein: LMLG_2147.

[Further reactions]
Dihydrolipoylprotein => Enzyme N6-(dihydrolipoyl)lysine. Dihydrolipoylprotein + Lipoyl-carrier protein E2 <=> Glycine cleavage system H + Enzyme N6-(dihydrolipoyl)lysine (R12432, EC 2.3.1.204). Catalysed by lipoyl-[GcvH]:protein N-lipoyltransferase: LMLG_2526.
Links Enzyme N6-(dihydrolipoyl)lysine + 2-Methylpropanoyl-CoA and [Dihydrolipoyllysine-residue (2-methylpropanoyl)transferase] S-(2-methylpropanoyl)dihydrolipoyllysine. 2-Methylpropanoyl-CoA + Enzyme N6-(dihydrolipoyl)lysine <=> CoA + [Dihydrolipoyllysine-residue (2-methylpropanoyl)transferase] S-(2-methylpropanoyl)dihydrolipoyllysine (R02662, EC 2.3.1.168). Catalysed by 2-oxoisovalerate dehydrogenase E2 component (dihydrolipoyl transacylase): LMLG_1961.
Links Enzyme N6-(dihydrolipoyl)lysine + (S)-2-Methylbutanoyl-CoA and [Dihydrolipoyllysine-residue (2-methylpropanoyl)transferase] S-(2-methylbutanoyl)dihydrolipoyllysine. (S)-2-Methylbutanoyl-CoA + Enzyme N6-(dihydrolipoyl)lysine <=> CoA + [Dihydrolipoyllysine-residue (2-methylpropanoyl)transferase] S-(2-methylbutanoyl)dihydrolipoyllysine (R03174, EC 2.3.1.168). Catalysed by 2-oxoisovalerate dehydrogenase E2 component (dihydrolipoyl transacylase): LMLG_1961.
Links Enzyme N6-(dihydrolipoyl)lysine + 3-Methylbutanoyl-CoA and [Dihydrolipoyllysine-residue (2-methylpropanoyl)transferase] S-(3-methylbutanoyl)dihydrolipoyllysine. 3-Methylbutanoyl-CoA + Enzyme N6-(dihydrolipoyl)lysine <=> CoA + [Dihydrolipoyllysine-residue (2-methylpropanoyl)transferase] S-(3-methylbutanoyl)dihydrolipoyllysine (R04097, EC 2.3.1.168). Catalysed by 2-oxoisovalerate dehydrogenase E2 component (dihydrolipoyl transacylase): LMLG_1961.
Links Thiamin diphosphate + 3-Methyl-2-oxobutanoic acid and 2-Methyl-1-hydroxypropyl-ThPP. 3-Methyl-2-oxobutanoic acid + Thiamin diphosphate <=> 2-Methyl-1-hydroxypropyl-ThPP + CO2 (R07599, EC 1.2.4.4). Catalysed by 2-oxoisovalerate dehydrogenase E1 component subunit alpha: LMLG_1958; 2-oxoisovalerate dehydrogenase E1 component subunit beta: LMLG_2976.
Links 2-Methyl-1-hydroxypropyl-ThPP + Enzyme N6-(lipoyl)lysine and Thiamin diphosphate + [Dihydrolipoyllysine-residue (2-methylpropanoyl)transferase] S-(2-methylpropanoyl)dihydrolipoyllysine. 2-Methyl-1-hydroxypropyl-ThPP + Enzyme N6-(lipoyl)lysine <=> [Dihydrolipoyllysine-residue (2-methylpropanoyl)transferase] S-(2-methylpropanoyl)dihydrolipoyllysine + Thiamin diphosphate (R07600, EC 1.2.4.4). Catalysed by 2-oxoisovalerate dehydrogenase E1 component subunit alpha: LMLG_1958; 2-oxoisovalerate dehydrogenase E1 component subunit beta: LMLG_2976.
Links Thiamin diphosphate + 4-Methyl-2-oxopentanoate and 3-Methyl-1-hydroxybutyl-ThPP. 4-Methyl-2-oxopentanoate + Thiamin diphosphate <=> 3-Methyl-1-hydroxybutyl-ThPP + CO2 (R07601, EC 1.2.4.4). Catalysed by 2-oxoisovalerate dehydrogenase E1 component subunit alpha: LMLG_1958; 2-oxoisovalerate dehydrogenase E1 component subunit beta: LMLG_2976.
Links 3-Methyl-1-hydroxybutyl-ThPP + Enzyme N6-(lipoyl)lysine and Thiamin diphosphate + [Dihydrolipoyllysine-residue (2-methylpropanoyl)transferase] S-(3-methylbutanoyl)dihydrolipoyllysine. 3-Methyl-1-hydroxybutyl-ThPP + Enzyme N6-(lipoyl)lysine <=> [Dihydrolipoyllysine-residue (2-methylpropanoyl)transferase] S-(3-methylbutanoyl)dihydrolipoyllysine + Thiamin diphosphate (R07602, EC 1.2.4.4). Catalysed by 2-oxoisovalerate dehydrogenase E1 component subunit alpha: LMLG_1958; 2-oxoisovalerate dehydrogenase E1 component subunit beta: LMLG_2976.
Links Thiamin diphosphate + (S)-3-Methyl-2-oxopentanoic acid and 2-Methyl-1-hydroxybutyl-ThPP. (S)-3-Methyl-2-oxopentanoic acid + Thiamin diphosphate <=> 2-Methyl-1-hydroxybutyl-ThPP + CO2 (R07603, EC 1.2.4.4). Catalysed by 2-oxoisovalerate dehydrogenase E1 component subunit alpha: LMLG_1958; 2-oxoisovalerate dehydrogenase E1 component subunit beta: LMLG_2976.
Links 2-Methyl-1-hydroxybutyl-ThPP + Enzyme N6-(lipoyl)lysine and Thiamin diphosphate + [Dihydrolipoyllysine-residue (2-methylpropanoyl)transferase] S-(2-methylbutanoyl)dihydrolipoyllysine. 2-Methyl-1-hydroxybutyl-ThPP + Enzyme N6-(lipoyl)lysine <=> [Dihydrolipoyllysine-residue (2-methylpropanoyl)transferase] S-(2-methylbutanoyl)dihydrolipoyllysine + Thiamin diphosphate (R07604, EC 1.2.4.4). Catalysed by 2-oxoisovalerate dehydrogenase E1 component subunit alpha: LMLG_1958; 2-oxoisovalerate dehydrogenase E1 component subunit beta: LMLG_2976.
Lipoylprotein <=> Enzyme N6-(lipoyl)lysine. Lipoylprotein + Lipoyl-carrier protein E2 <=> Glycine cleavage system H + Enzyme N6-(lipoyl)lysine (R12426, EC 2.3.1.200). Catalysed by lipoyl amidotransferase: LMLG_2526.
(R)-Lipoate => Lipoyl-AMP. ATP + (R)-Lipoate <=> Diphosphate + Lipoyl-AMP (R07770, EC 6.3.1.20). Catalysed by lipoate---protein ligase: LMLG_1419, LMLG_1599.
Octanoic acid => [Lipoyl-carrier protein E2]-N6-octanoyl-L-lysine. ATP + Octanoic acid + Lipoyl-carrier protein E2 <=> [Lipoyl-carrier protein E2]-N6-octanoyl-L-lysine + AMP + Diphosphate (R12429, EC 6.3.1.20). Catalysed by lipoate---protein ligase: LMLG_1419, LMLG_1599.
(R)-Lipoate => Lipoylprotein. ATP + (R)-Lipoate + Glycine cleavage system H <=> Lipoylprotein + AMP + Diphosphate (R12433, EC 6.3.1.20). Catalysed by lipoate---protein ligase: LMLG_1419, LMLG_1599.
Dihydrolipoate => Dihydrolipoyl-AMP. ATP + Dihydrolipoate <=> Dihydrolipoyl-AMP + Diphosphate (R12434). Catalysed by lipoate---protein ligase: LMLG_1419, LMLG_1599.
(R)-Lipoate => Enzyme N6-(lipoyl)lysine. ATP + (R)-Lipoate + Lipoyl-carrier protein E2 <=> Enzyme N6-(lipoyl)lysine + AMP + Diphosphate (R12449, EC 6.3.1.20). Catalysed by lipoate---protein ligase: LMLG_1419, LMLG_1599.

[Modules complete in this genome]
Glycine cleavage system (M00621)
Pyruvate oxidation, pyruvate => acetyl-CoA (M00307)
